D-Amino acid metabolism - Blattabacterium sp. (Blattella germanica) Bge
KEGG pathway bbl00470
Organism: Blattabacterium sp. (Blattella germanica) Bge (Prokaryotes > Bacteria > Bacteroidota > Blattabacterium)
Derived from the reference map by orthology, which does not show that the pathway is active here.
Class: Metabolism > Metabolism of other amino acids

Reactions
- D-Alanine => D-Alanyl-D-alanine. ATP + 2 D-Alanine <=> ADP + Orthophosphate + D-Alanyl-D-alanine (R01150, EC 6.3.2.4). Catalysed by D-alanine-D-alanine ligase: ddlA (BLBBGE_126).
- D-Glutamate => UDP-N-acetylmuramoyl-L-alanyl-D-glutamate. ATP + UDP-N-acetylmuramoyl-L-alanine + D-Glutamate <=> ADP + Orthophosphate + UDP-N-acetylmuramoyl-L-alanyl-D-glutamate (R02783, EC 6.3.2.9). Catalysed by UDP-N-acetylmuramoylalanine--D-glutamate ligase: murD (BLBBGE_388).
- L-Glutamate <=> D-Glutamate (R00260, EC 5.1.1.3). Catalysed by glutamate racemase: murI (BLBBGE_411).
- LL-2,6-Diaminoheptanedioate <=> meso-2,6-Diaminoheptanedioate (R02735, EC 5.1.1.7). Catalysed by diaminopimelate epimerase: dapF (BLBBGE_397).
- meso-2,6-Diaminoheptanedioate => L-Lysine. meso-2,6-Diaminoheptanedioate <=> L-Lysine + CO2 (R00451, EC 4.1.1.20). Catalysed by diaminopimelate decarboxylase: lysA (BLBBGE_331).
